modelFixedFinal (cristalzucsd/RhodopseudomonasPalustris): TCA cycle
Organism: an organism or community that the file does not name
4 reactions and 8 genes.
The model file names no subsystems; reactions are grouped by the subsystem or pathway that their identifiers have in BiGG, VMH, KEGG or MetaCyc, so a group may be only a fragment of its pathway.

reaction | equation | compartment | EC | gene rule | PMID
Pyruvate dehydrogenase (dihydrolipoamide dehydrogenase) reversible | NAD+ + Dihydrolipoamide ⇌ NADH + H+ + Lipoamide | unknownCompartment4 | 1.8.1, 1.8.1.4 | RPE_RS01455 or RPE_RS13130 | -
Oxoglutarate dehydrogenase (lipoamide) | H+ + 2-Oxoglutarate + Lipoamide ⇌ CO2 + S Succinyldihydrolipoamide | unknownCompartment4 | 1.2.4.2 | RPE_RS01490 | -
2-oxoglutarate synthase (rev) | CoA + H+ + Oxidized ferredoxin + 2-Oxoglutarate → CO2 + Reduced ferredoxin + Succinyl-CoA | unknownCompartment4 | 1.2.7.3 | RPE_RS03000 and RPE_RS03005 | -
Pyruvate carboxylase | Pyruvate + Bicarbonate + ATP → Phosphate + ADP + H+ + Oxaloacetate | unknownCompartment4 | 6.4.1.1 | RPE_RS03170 or (RPE_RS11935 and RPE_RS17240) | -